One subsystem of AGORA 1.03 Propionibacterium propionicum F0230a, a genome-scale metabolic model of Propionibacterium propionicum F0230a: 11 reactions and 10 genes.

reaction | equation | compartment | EC | gene rule | PMID
5aizc decarboxylase | 5-amino-1-(5-phospho-D-ribosyl)imidazole-4-carboxylate + H+ => 5-amino-1-(5-phospho-D-ribosyl)imidazole + CO2 | cytosol | - | (g.27741.CDS.15 and g.27741.CDS.637) or g.27741.CDS.637 or g.27741.CDS.15 | -
Adenosine Deaminase | Adenosine + H2O + H+ => Inosine + Ammonium | cytosol | 3.5.4.4 | g.27741.CDS.1895 | -
Purine-Nucleoside Phosphorylase (Inosine) | Inosine + phosphate <=> Hypoxanthine + alpha-D-Ribose 1-phosphate | cytosol | 2.4.2.1, 2.4.2.15 | g.27741.CDS.2091 or g.27741.CDS.1672 | -
Purine-Nucleoside Phosphorylase (Deoxyinosine) | Deoxyinosine + phosphate <=> 2-Deoxy-D-ribose 1-phosphate + Hypoxanthine | cytosol | 2.4.2.1, 2.4.2.4 | g.27741.CDS.2091 or g.27741.CDS.1672 | -
Purine-Nucleoside Phosphorylase (Deoxyadenosine) | 2-deoxyadenosine + phosphate <=> 2-Deoxy-D-ribose 1-phosphate + Adenine | cytosol | 2.4.2.1 | g.27741.CDS.1672 or g.27741.CDS.2091 | -
Purine-Nucleoside Phosphorylase (Deoxyguanosine) | Deoxyguanosine + phosphate <=> 2-Deoxy-D-ribose 1-phosphate + Guanine | cytosol | 2.4.2.1, 2.4.2.4 | g.27741.CDS.1672 or g.27741.CDS.2091 | -
Guanine Deaminase | Guanine + H2O + H+ => Ammonium + Xanthine | cytosol | 3.5.4.3 | g.27741.CDS.1895 | -
Xanthine phosphoribosyltransferase, reversible | Diphosphate + Xanthosine 5-phosphate <=> 5-Phospho-alpha-D-ribose 1-diphosphate + Xanthine | cytosol | - | g.27741.CDS.668 or g.27741.CDS.1579 | -
Purine-Nucleoside Phosphorylase (Guanosine) | Guanosine + phosphate <=> Guanine + alpha-D-Ribose 1-phosphate | cytosol | 2.4.2.1, 2.4.2.15 | g.27741.CDS.2091 or g.27741.CDS.1672 | -
adenosine hydrolase | Adenosine + H2O => Adenine + D-ribose | cytosol | 3.2.2.1, 3.2.2.7, 3.2.2.8 | g.27741.CDS.135 | -
5-Nucleotidase (IMP) | H2O + IMP => Inosine + phosphate | cytosol | 3.1.3.5, 3.1.3.99 | g.27741.CDS.1346 or g.27741.CDS.682 | -

Subsystem: Purine catabolism